A KEGG organism pathway
Organism: Pseudomonas sp. MPC6
Derived from the reference map by orthology, which does not show that the pathway is active here.
Only part of this genome's gene assignments is listed here.

Reactions
2-Fluorobenzoate => 2-Fluorocyclohexadiene-cis,cis-1,2-diol-1-carboxylate. 2-Fluorobenzoate + NADH + H+ + Oxygen <=> 2-Fluorocyclohexadiene-cis,cis-1,2-diol-1-carboxylate + NAD+ (R08100, EC 1.14.12.10). Catalysed by benzoate/toluate 1,2-dioxygenase subunit beta: benB (ELQ88_21295).
2-Fluorobenzoate => 6-Fluorocyclohexadiene-cis,cis-1,2-diol-1-carboxylate. 2-Fluorobenzoate + NADH + H+ + Oxygen <=> 6-Fluorocyclohexadiene-cis,cis-1,2-diol-1-carboxylate + NAD+ (R08101, EC 1.14.12.10). Catalysed by benzoate/toluate 1,2-dioxygenase subunit beta: benB.
3-Fluorocatechol => 2-Fluoro-cis,cis-muconate. 3-Fluorocatechol + Oxygen <=> 2-Fluoro-cis,cis-muconate (R08114, EC 1.13.11.1). Catalysed by catechol 1,2-dioxygenase: catA (ELQ88_21310).
4-Fluorocatechol => 3-Fluoro-cis,cis-muconate. 4-Fluorocatechol + Oxygen <=> 3-Fluoro-cis,cis-muconate (R08115, EC 1.13.11.1). Catalysed by catechol 1,2-dioxygenase: catA.
3-Fluorobenzoate => 3-Fluorocyclohexadiene-cis,cis-1,2-diol-1-carboxylate. 3-Fluorobenzoate + NADH + Oxygen + H+ <=> 3-Fluorocyclohexadiene-cis,cis-1,2-diol-1-carboxylate + NAD+ (R08108, EC 1.14.12.10). Catalysed by benzoate/toluate 1,2-dioxygenase subunit beta: benB.
3-Fluorobenzoate => 5-Fluorocyclohexadiene-cis,cis-1,2-diol-1-carboxylate. 3-Fluorobenzoate + NADH + H+ + Oxygen <=> 5-Fluorocyclohexadiene-cis,cis-1,2-diol-1-carboxylate + NAD+ (R08109, EC 1.14.12.10). Catalysed by benzoate/toluate 1,2-dioxygenase subunit beta: benB.
4-Fluorobenzoate => 4-Fluorocyclohexadiene-cis,cis-1,2-diol-1-carboxylate. 4-Fluorobenzoate + NADH + H+ + Oxygen <=> 4-Fluorocyclohexadiene-cis,cis-1,2-diol-1-carboxylate + NAD+ (R08110, EC 1.14.12.10). Catalysed by benzoate/toluate 1,2-dioxygenase subunit beta: benB.

Name of this pathway: Fluorobenzoate degradation - Pseudomonas sp. MPC6
KEGG pathway psmp00364
Class: Metabolism > Xenobiotics biodegradation and metabolism
